Path2Models BMID000000142687: Propanoate metabolism
Organism: Streptococcus equi subsp. zooepidemicus (strain ATCC 35246 / C74-63)
7 reactions and 12 genes.
The model assigns no subsystems; reactions are grouped by the KEGG pathway of their KEGG reaction, so a group may be only a fragment of its pathway. Arrows are two-way because the pipeline did not curate directions.

- H(+) + malonyl-CoA(5-) + ADP + phosphate ⇌ acetyl-CoA(4-) + ATP + bicarbonate in the intracellular. Acetyl-CoA:carbon-dioxide ligase (ADP-forming) (EC 6.4.1.2), encoded by SeseC_00483 or SeseC_00485 or SeseC_00486 or SeseC_00487. KEGG R00742.
- CoA + acetoacetyl-CoA(4-) ⇌ 2 acetyl-CoA(4-) in the intracellular. Acetyl-CoA:acetyl-CoA C-acetyltransferase (EC 2.3.1.16, 2.3.1.9), encoded by SeseC_01800 or SeseC_01935. KEGG R00238.
- acetoacetate + acetyl-CoA(4-) ⇌ acetoacetyl-CoA(4-) + acetate in the intracellular. Acetoacetyl-CoA:acetate CoA-transferase (EC 2.8.3.8), encoded by SeseC_01933. KEGG R01359.
- ATP + propionate ⇌ propanoyl phosphate + ADP in the intracellular. ATP:propanoate phosphotransferase (EC 2.7.2.1, 2.7.2.15), encoded by SeseC_00128. KEGG R01353.
- CoA + propanoyl phosphate ⇌ propionyl-CoA(4-) + phosphate in the intracellular. propanoyl-CoA:phosphate propanoyltransferase (EC 2.3.1.8, 2.3.1.n10), encoded by SeseC_01368. KEGG R00921.
- formate + propionyl-CoA(4-) ⇌ CoA + 2-oxobutanoate in the intracellular. propanoyl-CoA:formate C-propanoyltransferase (EC 2.3.1.54), encoded by SeseC_00379 or SeseC_02455. KEGG R06987.
- H(+) + NADH(2-) + 2-oxobutanoate ⇌ 2-hydroxybutyrate + NAD(+) in the intracellular. 2-Hydroxybutyrate:NAD+ oxidoreductase (EC 1.1.1.27), encoded by SeseC_01349. KEGG R01000.

Genes: SeseC_01800, SeseC_01935, SeseC_00483, SeseC_00485, SeseC_00486, SeseC_00487, SeseC_01368, SeseC_00379, SeseC_02455, SeseC_00128, SeseC_01933, SeseC_01349